KBase model GCF_000218625.1: Phenylalanine, tyrosine and tryptophan biosynthesis
Organism: Flexistipes sinusarabici DSM 4947
19 reactions and 19 genes.
The model file names no subsystems; reactions are grouped by the subsystem or pathway that their identifiers have in BiGG, VMH, KEGG or MetaCyc, so a group may be only a fragment of its pathway.

reaction | equation | compartment | EC | gene rule | PMID
ATP:shikimate 3-phosphotransferase | ATP + Shikimate <-> ADP + H+ + 3-phosphoshikimate | cytosol | 2.7.1.71 | FLEXSI_RS09280 | -
Phosphoenolpyruvate:3-phosphoshikimate 5-O-(1-carboxyvinyl)-transferase | Phosphoenolpyruvate + 3-phosphoshikimate <-> Phosphate + 5-O--1-Carboxyvinyl-3-phosphoshikimate | cytosol | 2.5.1.19 | FLEXSI_RS09340 | -
5-O-(1-Carboxyvinyl)-3-phosphoshikimate phosphate-lyase (chorismate-forming) | 5-O--1-Carboxyvinyl-3-phosphoshikimate -> Phosphate + Chorismate | cytosol | 4.2.3.5 | FLEXSI_RS10075 | -
Chorismate pyruvate-lyase (amino-accepting) | L-Glutamine + Chorismate -> Pyruvate + L-Glutamate + H+ + Anthranilate | cytosol | 4.1.3.27 | FLEXSI_RS10260 and FLEXSI_RS10255 | -
N-(5-Phospho-D-ribosyl)anthranilate:pyrophosphate phosphoribosyl-transferase | Anthranilate + PRPP -> PPi + H+ + N-5-phosphoribosyl-anthranilate | cytosol | 2.4.2.18 | FLEXSI_RS10265 | -
N-(5-Phospho-beta-D-ribosyl)anthranilate ketol-isomerase | N-5-phosphoribosyl-anthranilate <-> 1-(2-carboxyphenylamino)-1-deoxyribulose 5-phosphate | cytosol | 5.3.1.24 | FLEXSI_RS12290 | -
1-(2-Carboxyphenylamino)-1-deoxy-D-ribulose-5-phosphate carboxy-lyase(cyclizing) | H+ + 1-(2-carboxyphenylamino)-1-deoxyribulose 5-phosphate -> H2O + CO2 + Indoleglycerol phosphate | cytosol | 4.1.1.48 | FLEXSI_RS10270 | -
(1S,2R)-1-C-(indol-3-yl)glycerol 3-phosphate D-glyceraldehyde-3-phosphate-lyase | Indoleglycerol phosphate <-> Glyceraldehyde3-phosphate + indol | cytosol | 4.1.2.8, 4.2.1.20 | FLEXSI_RS10280 and FLEXSI_RS10285 | -
L-serine hydro-lyase (adding indole; L-tryptophan-forming) | L-Serine + indol -> H2O + L-Tryptophan | cytosol | 4.2.1.122, 4.2.1.20 | FLEXSI_RS10280 and FLEXSI_RS10285 | -
chorismate pyruvate-lyase (amino-accepting; anthranilate-forming) | NH3 + Chorismate -> H2O + Pyruvate + H+ + Anthranilate | cytosol | 4.1.3.27 | FLEXSI_RS10260 and FLEXSI_RS10255 | -
Chorismate pyruvatemutase | Chorismate -> Prephenate | cytosol | 5.4.99.5 | - | -
Prephenate:NAD+ oxidoreductase(decarboxylating) | NAD + Prephenate -> NADH + CO2 + p-hydroxyphenylpyruvate | cytosol | 1.3.1.12 | FLEXSI_RS09345 | -
Prephenate:NADP+ oxidoreductase(decarboxylating) | NADP + Prephenate -> NADPH + CO2 + p-hydroxyphenylpyruvate | cytosol | 1.3.1.13 | FLEXSI_RS09345 | -
prephenate hydro-lyase (decarboxylating; phenylpyruvate-forming) | H+ + Prephenate -> H2O + CO2 + Phenylpyruvate | cytosol | 4.2.1.51, 4.2.1.91 | FLEXSI_RS09360 or FLEXSI_RS09140 | -
L-arogenate:2-oxoglutarate aminotransferase | Oxaloacetate + Pretyrosine <-> L-Aspartate + Prephenate | cytosol | 2.6.1.57, 2.6.1.78 | FLEXSI_RS09355 | -
Shikimate:NADP+ 3-oxidoreductase | NADP + Shikimate <-> NADPH + H+ + 3-Dehydroshikimate | cytosol | 1.1.1.25, 1.1.1.282 | FLEXSI_RS06200 | -
Phosphoenolpyruvate:D-erythrose-4-phosphate C-(1-carboxyvinyl)transferase (phosphate hydrolysing, 2-carboxy-2-oxoethyl-forming) | H2O + Phosphoenolpyruvate + D-Erythrose4-phosphate -> Phosphate + DAHP | cytosol | 2.5.1.54, 4.1.2.15 | FLEXSI_RS00850 and FLEXSI_RS09350 | -
2-Dehydro-3-deoxy-D-arabino-heptonate 7-phosphate phosphate-lyase (cyclyzing) | DAHP -> Phosphate + 5-Dehydroquinate | cytosol | 4.2.3.4 | FLEXSI_RS09275 | -
3-Dehydroquinate hydro-lyase | 5-Dehydroquinate -> H2O + 3-Dehydroshikimate | cytosol | 4.2.1.10 | FLEXSI_RS09260 | -

Genes: FLEXSI_RS10280, FLEXSI_RS10285, FLEXSI_RS09280, FLEXSI_RS09345, FLEXSI_RS09275, FLEXSI_RS10260, FLEXSI_RS10255, FLEXSI_RS06200, FLEXSI_RS09360, FLEXSI_RS09140, FLEXSI_RS10075, FLEXSI_RS09355, FLEXSI_RS12290, FLEXSI_RS10265, FLEXSI_RS09340, FLEXSI_RS09260, FLEXSI_RS00850, FLEXSI_RS09350, FLEXSI_RS10270